One subsystem of Model Exported from COBRA Toolbox (emilpaulitz/PCM), a genome-scale metabolic model of an organism or community that the file does not name: 6 reactions and 3 genes.

- L-Ornithine + Carbamoyl phosphate <=> Orthophosphate + L-Citrulline in the chloroplast. Carbamoyl-phosphate:L-ornithine carbamoyltransferase (EC 2.1.3.3), encoded by lcl_JAAGAX010000001.1_prot_KAF2324598.1_441 or lcl_JAAGAX010000006.1_prot_KAF2310002.1_1487.
- Adenosine 5-triphosphate + Glutamate + 2 H+, proton => Adenosine 5-diphosphate + L-gamma-glutamyl in the chloroplast. ATP:L-glutamate 5-phosphotransferase (EC 2.7.2.11), no gene assigned.
- NADPH + L-gamma-glutamyl => NADP+ + Orthophosphate + H+, proton + L-glutamic in the chloroplast. L-glutamate-5-semialdehyde:NADP+ 5-oxidoreductase (phosphorylating) (EC 1.2.1.41), no gene assigned.
- L-glutamic <=> H2O, water + H+, proton + (S)-1-pyrroline-5-carboxylate in the chloroplast. (spontaneous), no gene assigned.
- H2O, water + Glutamine => Ammonia + Glutamate in the chloroplast. L-glutamine amidohydrolase (EC 1.4.7.1, 2.6.1.85, 6.3.4.2, 6.3.5.5), encoded by lcl_JAAGAX010000006.1_prot_KAF2312136.1_1760.
- alpha-Ketoglutarate, 2-Oxoglutarate + L-Ornithine + H+, proton <=> Glutamate + L-glutamic in the chloroplast. L-ornithine:2-oxo-acid aminotransferase (EC 2.6.1.13), no gene assigned. Evidence and GPR from Uniprot or BRENDA

Subsystem: MetaCyc:L-citrulline biosynthesis